Purine and Pyrimidine Biosynthesis in Archaeoglobus fulgidus DSM 4304
Subsystem of No description (dengxiao01/model_contorl), a genome-scale metabolic model of Archaeoglobus fulgidus DSM 4304. It holds 12 reactions and 14 genes.
The model file names no subsystems; reactions are grouped by the subsystem or pathway that their identifiers have in BiGG, VMH, KEGG or MetaCyc, so a group may be only a fragment of its pathway.

- orotidine 5'-phosphate + H(+) <-> UMP + CO2 in the generic compartment 1. mnxr188594 (EC 4.1.1.23), encoded by pyrF;AF_0929.
- orotidine 5'-phosphate + diphosphate <-> 5-phospho-alpha-D-ribose 1-diphosphate + orotate in the generic compartment 1. mnxr188600 (EC 2.4.2.10), encoded by pyrE;AF_1741.
- 5-phospho-alpha-D-ribose 1-diphosphate + L-glutamine + H2O <-> 5-phospho-beta-D-ribosylamine + diphosphate + L-glutamate in the generic compartment 1. mnxr188137 (EC 2.4.2.14), encoded by purF;AF_0873.
- N(2)-formyl-N(1)-(5-phospho-beta-D-ribosyl)glycinamide + L-glutamine + ATP + H2O <-> 2-formamido-N(1)-(5-O-phospho-beta-D-ribosyl)acetamidine + H(+) + ADP + L-glutamate + phosphate in the generic compartment 1. mnxr165854 (EC 6.3.5.3), encoded by purL;AF_1940 or purQ;AF_1260 or purS;AF_1941.
- 2-formamido-N(1)-(5-O-phospho-beta-D-ribosyl)acetamidine + ATP <-> 5-amino-1-(5-phospho-beta-D-ribosyl)imidazole + H(+) + ADP + phosphate in the generic compartment 1. mnxr108734 (EC 6.3.3.1), encoded by purM;AF_1693.
- GMP + diphosphate + 2 H(+) + AMP + L-glutamate <-> XMP + L-glutamine + ATP + H2O in the generic compartment 1. mnxr188149 (EC 6.3.5.2), encoded by guaAA;AF_1320 or guaAB;guaA-1;AF_0253.
- UTP + L-glutamine + ATP + H2O <-> CTP + 2 H(+) + ADP + L-glutamate + phosphate in the generic compartment 1. mnxr190850 (EC 6.3.4.2), encoded by pyrG;AF_0252.
- L-aspartate + carbamoyl phosphate <-> H(+) + N-carbamoyl-L-aspartate + phosphate in the generic compartment 1. mnxr192558 (EC 2.1.3.2), encoded by pyrB;AF_0106.
- H(+) + N-carbamoyl-L-aspartate <-> (S)-dihydroorotate + H2O in the generic compartment 1. mnxr97428 (EC 3.5.2.3), encoded by pyrC;AF_2250.
- IMP + GTP + L-aspartate + 2 H(+) <-> GDP + N6-(1,2-Dicarboxyethyl)-AMP + phosphate in the generic compartment 1. mnxr192666 (EC 6.3.4.4), encoded by purA;AF_0841.
- N6-(1,2-Dicarboxyethyl)-AMP <-> 4 H(+) + AMP + fumarate in the generic compartment 1. mnxr190613 (EC 4.3.2.2), encoded by purB;AF_2242.
- 5-amino-1-(5-phospho-beta-D-ribosyl)imidazole-4-carboxamide + fumarate <-> (2S)-2-[5-amino-1-(5-phospho-beta-D-ribosyl)imidazole-4-carboxamido]succinate in the generic compartment 1. mnxr189171 (EC 4.3.2.2), encoded by purB;AF_2242.